Zeatin biosynthesis in Salmonella enterica subsp enterica serovar Agona str SH10GFN094
Subsystem of AGORA2 Salmonella enterica subsp enterica serovar Agona str SH10GFN094, a genome-scale metabolic model of Salmonella enterica subsp enterica serovar Agona str SH10GFN094, version 2.01. It holds 3 reactions and 3 genes.

reaction | equation | compartment | EC | gene rule | PMID
2-Isopentenyl-diphosphate:ATP delta2-isopentenyltransferase | ATP + Dimethylallyl diphosphate + H+ <=> Isopentenyladenosine-5-triphosphate + Diphosphate | cytosol | - | F515_RS45670 or WP_000764711.1 | -
O-Acetyl-L-serine acetate-lyase (adding N6-substituted adenine) | O-Acetyl-L-serine + trans-Zeatin <=> Acetate + H+ + Lupinate | cytosol | - | WP_001109234.1 | -
2-Isopentenyl-diphosphate:ADP delta2-isopentenyltransferase | ADP + Dimethylallyl diphosphate + H+ <=> Isopnetenyladenosine-5-diphosphate + Diphosphate | cytosol | - | F515_RS45670 or WP_000764711.1 | -